One subsystem of Lreu_ra_ke (Lactobacillus_reuteri_MM41A_GEM), a genome-scale metabolic model of Limosilactobacillus reuteri: 10 reactions and 13 genes.

- 2 Acetyl-CoA <=> CoA + Acetoacetyl-CoA in the unknownCompartment1. Acetyl-CoA:acetyl-CoA C-acetyltransferase, encoded by MBLCLPDI_00057. Included by getKEGGModelFromOrganism (using HMMs)
- NADP+ + (R)-3-Hydroxybutanoyl-CoA <=> NADPH + H+ + Acetoacetyl-CoA in the unknownCompartment1. (R)-3-Hydroxybutanoyl-CoA:NADP+ oxidoreductase, encoded by MBLCLPDI_01084. Included by getKEGGModelFromOrganism (using HMMs)
- ATP + Ammonia + L-Glutamate <=> ADP + Orthophosphate + L-Glutamine in the unknownCompartment1. L-Glutamate:ammonia ligase (ADP-forming), encoded by MBLCLPDI_01337. Included by getKEGGModelFromOrganism (using HMMs)
- NAD+ + (S)-Malate <=> NADH + Oxaloacetate + H+ in the unknownCompartment1. (S)-malate:NAD+ oxidoreductase, encoded by MBLCLPDI_01407 or MBLCLPDI_02068. Included by getKEGGModelFromOrganism (using HMMs)
- Oxygen + Glycolate <=> Hydrogen peroxide + Glyoxylate in the unknownCompartment1. glycolate:oxygen 2-oxidoreductase, encoded by MBLCLPDI_00406. Included by getKEGGModelFromOrganism (using HMMs)
- ATP + Propanoyl-CoA + HCO3- <=> ADP + Orthophosphate + (S)-Methylmalonyl-CoA in the unknownCompartment1. propanoyl-CoA:carbon-dioxide ligase (ADP-forming), encoded by MBLCLPDI_01080. Included by getKEGGModelFromOrganism (using HMMs)
- Oxalyl-CoA <=> CO2 + Formyl-CoA in the unknownCompartment1. oxalyl-CoA carboxy-lyase (formyl-CoA-forming), encoded by MBLCLPDI_00544. Included by getKEGGModelFromOrganism (using HMMs)
- ATP + D-Glycerate <=> ADP + 2-Phospho-D-glycerate in the unknownCompartment1. ATP:(R)-glycerate 2-phosphotransferase, encoded by MBLCLPDI_00704. Included by getKEGGModelFromOrganism (using HMMs)
- H2O + Glycine + 5,10-Methylenetetrahydrofolate <=> L-Serine + Tetrahydrofolate in the unknownCompartment1. 5,10-Methylenetetrahydrofolate:glycine hydroxymethyltransferase, encoded by MBLCLPDI_00504. Included by getKEGGModelFromOrganism (using HMMs)
- NAD+ + Glycine + Tetrahydrofolate <=> NADH + CO2 + Ammonia + H+ + 5,10-Methylenetetrahydrofolate in the unknownCompartment1. glycine synthase;, encoded by MBLCLPDI_00716 or MBLCLPDI_00191 or MBLCLPDI_01561. Included by getKEGGModelFromOrganism (using HMMs)

Genes: MBLCLPDI_00057, MBLCLPDI_01337, MBLCLPDI_01407, MBLCLPDI_02068, MBLCLPDI_00406, MBLCLPDI_00504, MBLCLPDI_00716, MBLCLPDI_00191, MBLCLPDI_01561, MBLCLPDI_01080, MBLCLPDI_00544, MBLCLPDI_01084, MBLCLPDI_00704

Subsystem: Glyoxylate and dicarboxylate metabolism